A KEGG organism pathway
Organism: Sphingobium fuliginis ATCC 27551 (Prokaryotes > Bacteria > Alphaproteobacteria > Sphingobium)
Derived from the reference map by orthology, which does not show that the pathway is active here.
Only part of this genome's gene assignments is listed here.

[Genes]
  thyA (FIL70_09900): thymidylate synthase [K00560; EC 2.1.1.45]

This pathway is Folate transport and metabolism - Sphingobium fuliginis ATCC 27551.
KEGG pathway sufl04981
Class: Organismal Systems > Digestive system
